AGORA2 Streptococcus agalactiae str Gottschalk 1002A: Tetrahydrobiopterin metabolism
Organism: Streptococcus agalactiae str Gottschalk 1002A
4 reactions and 4 genes.

- GTP + H2O → 7,8-dihydroneopterin 3-triphosphate(4-) + Formate + H+ in the cytosol. GTP Cyclohydrolase I (EC 3.5.4.16), encoded by 1105236.3.1002_1.peg.
- 4a-hydroxytetrahydrobiopterin → 6,7-dihydrobiopterin + H2O in the cytosol. Tetrahydrobiopterin-4A-Carbinolamine Dehydratase, encoded by WP_000403403.1.
- 6,7-dihydrobiopterin + H+ + NADH → NAD+ + 5,6,7,8-tetrahydrobiopterin in the cytosol. 6, 7-Dihydropteridine Reductase (EC 1.5.1.34), encoded by SAG0192_RS120055 or SAG0192_RS111035.
- 6,7-dihydrobiopterin + H+ + NADPH → NADP+ + 5,6,7,8-tetrahydrobiopterin in the cytosol. NADPH:6, 7-Dihydropteridine Oxidoreductase Ec:1.5.1.34, encoded by SAG0192_RS111035 or SAG0192_RS120055.